One subsystem of Path2Models BMID000000142211, a genome-scale metabolic model of Synechocystis sp. PCC 6803: 13 reactions and 8 genes.
The model assigns no subsystems; reactions are grouped by the KEGG pathway of their KEGG reaction, so a group may be only a fragment of its pathway. Arrows are two-way because the pipeline did not curate directions.

1. Acetyl-CoA:acetyl-CoA C-acetyltransferase, EC 2.3.1.16, 2.3.1.9
   CoA + acetoacetyl-CoA(4-) ⇌ 2 acetyl-CoA(4-)  (intracellular)
   Genes: SYNGTS_1306

2. N-Formylanthranilate amidohydrolase, EC 3.5.1.9
   H2O + N-formylanthranilate ⇌ H(+) + anthranilate + formate  (intracellular)
   Genes: SYNGTS_1482

3. N-Formyl-L-kynurenine amidohydrolase, EC 3.5.1.9
   H(+) + L-kynurenine zwitterion + formate ⇌ N-formyl-L-kynurenine zwitterion + H2O  (intracellular)
   Genes: SYNGTS_1482

4. Aryl-formylamine amidohydrolase, EC 3.5.1.9
   H2O + 5-hydroxy-N-formylkynurenine ⇌ H(+) + 5-hydroxy-L-kynurenine + formate  (intracellular)
   Genes: SYNGTS_1482

5. Indole-3-acetamide amidohydrolase, EC 3.5.1.4
   H2O + indole-3-acetamide ⇌ NH4(+) + indole-3-acetate  (intracellular)
   Genes: SYNGTS_2562 or MetaCyc_GJOT_2489_MONOMER

6. 3-Indoleacetonitrile aminohydrolase, EC 3.5.5.1
   H(+) + indole-3-acetonitrile + 2 H2O ⇌ H(+) + NH4(+) + indole-3-acetate  (intracellular)
   Genes: MetaCyc_GJOT_2800_MONOMER

7. 5-Hydroxykynurenamine:oxygen oxidoreductase(deaminating)(flavin-containing), EC 1.4.3.4
   H2O + 5-hydroxykynurenamine + dioxygen ⇌ NH4(+) + H2O + hydrogen peroxide + quinoline-4,6-diol  (intracellular)
   Genes: SYNGTS_2177

8. 3-Hydroxykynurenamine:oxygen oxidoreductase(deaminating)(flavin-containing), EC 1.4.3.4
   dioxygen + 3-Hydroxykynurenamine ⇌ NH4(+) + hydrogen peroxide + quinoline-4,8-diol  (intracellular)
   Genes: SYNGTS_2177

9. 5-Hydroxytryptamine:oxygen oxidoreductase(deaminating)(flavin-containing), EC 1.4.3.21, 1.4.3.22, 1.4.3.4
   H(+) + H2O + serotonin + dioxygen ⇌ H(+) + (5-hydroxyindol-3-yl)acetaldehyde + NH4(+) + hydrogen peroxide  (intracellular)
   Genes: SYNGTS_2177

10. Tryptamine:oxygen oxidoreductase(deaminating), EC 1.4.3.21, 1.4.3.22, 1.4.3.4
   H(+) + H2O + dioxygen + tryptaminium ⇌ H(+) + NH4(+) + hydrogen peroxide + indole-3-acetaldehyde  (intracellular)
   Genes: SYNGTS_2177

11. indole-3-ethanol:NADP+ oxidoreductase, EC 1.1.1.-, 1.1.1.191, 1.1.1.2
   H(+) + indole-3-acetaldehyde + NADPH ⇌ tryptophol + NADP(+)  (intracellular)
   Genes: MetaCyc_GJOT_1851_MONOMER

12. R02670, EC 1.11.1.21, 1.11.1.6
   2 H(+) + 2 hydrogen peroxide + 2 superoxide + Cinnavalininate ⇌ 2 3-hydroxyanthranilate + 4 dioxygen  (intracellular)
   Genes: SYNGTS_1399

13. R04293
   H2O + quinolinate(2-) ⇌ cis,cis-2-amino-3-(3-oxoprop-1-enyl)but-2-enedioate  (intracellular)

Subsystem: Tryptophan metabolism